Methanosaeta_concilii (thepanlab/ProStoichiometric), a genome-scale metabolic model of Methanothrix soehngenii: subsystems with one or two reactions
The model file names no subsystems; reactions are grouped by the subsystem or pathway that their identifiers have in BiGG, VMH, KEGG or MetaCyc, so a group may be only a fragment of its pathway.

Pantothenate and CoA biosynthesis
1. 2-dehydropantoate formaldehyde-lyase (3-methyl-2-oxobutanoate-forming) (2DHPFALDL), EC 2.1.2.11, 4.1.2.12
   2-Dehydropantoate <-> 3-Methyl-2-oxobutanoate + Formaldehyde  (cytosol)

Cofactor and Prosthetic Group Biosynthesis, Thiamine Metabolism
1. 4 hydroxy benzyl alcohol dehydrogenase (4HBADH)
   4-Hydroxy-benzyl alcohol + NAD+ <-> 4-Hydroxybenzaldehyde + H+ + NADH  (cytosol)

Propanoate metabolism
1. Acetoacetyl-CoA:acetate CoA-transferase (AACOAT), EC 6.2.1.16
   Acetoacetate + ATP + CoA -> Acetoacetyl-CoA + AMP + Diphosphate  (cytosol)
2. Acetyl-CoA synthase (propionate) (ACS2), EC 6.2.1.17
   ATP + CoA + Propionate (n-C3:0) -> AMP + Propanoyl-CoA + Diphosphate  (cytosol)
   Genes: CP002565_1_497 or CP002565_1_689

Carbohydrate Metabolism
1. Acetolactate decarboxylase (ACLDC), EC 4.1.1.5
   (S)-2-Acetolactate + H+ -> R Acetoin + CO2  (cytosol)
   Genes: CP002565_1_275

Amino acids and related molecules
1. Acetylornithine deacetylase (ACODA_1), EC 3.5.1.14, 3.5.1.16
   N2-Acetyl-L-ornithine + H2O -> Acetate + L Ornithine  (cytosol)
   Genes: CP002565_1_2349
2. Ornithine transaminase (ORNTA_1), EC 2.6.1.13
   2-Oxoglutarate + L Ornithine -> L-Glutamate 5-semialdehyde + L-Glutamate  (cytosol)

Alternate Carbon, Butanediol Metabolism
1. Acetoin dehydrogenase (ACTD2)
   R Acetoin + CoA + NAD+ -> Acetaldehyde + Acetyl-CoA + H+ + NADH  (cytosol)
   Genes: CP002565_1_1013

Vitamin B12 and protoheme metabolism
1. SAMU3
   S-Adenosyl-L-methionine + 7 H+ + Uroporphyrinogen III -> S-Adenosyl-L-homocysteine + Precorrin-1  (cytosol)
   Genes: CP002565_1_793
2. ALMPC
   S-Adenosyl-L-methionine + Precorrin-1 -> S-Adenosyl-L-homocysteine + Dihydrosirohydrochlorin + 8 H+  (cytosol)
   Genes: CP002565_1_793

arsenate detoxification II
1. Arsenate reductase (thioredoxin) (ASR2), EC 1.20.4.1, 1.20.4.4
   Arsenate + Reduced thioredoxin + 2 H+ -> Arsenite + H2O + Oxidized thioredoxin  (cytosol)
   Genes: CP002565_1_2602

Starch and sucrose metabolism
1. Beta-glucosidase (BGLA), EC 3.2.1.21, 3.2.1.74
   Cellobiose + H2O <-> 2 D-Glucose  (cytosol)

ROS Detoxification
1. Catalase (CAT), EC 1.11.1.21, 1.11.1.6
   2 Hydrogen peroxide -> 2 H2O + O2  (cytosol)
   Genes: CP002565_1_140
2. Superoxide dismutase (SPODM), EC 1.15.1.1
   2 H+ + 2 Superoxide anion -> Hydrogen peroxide + O2  (cytosol)
   Genes: CP002565_1_2249

Cell Envelope Biosynthesis, Cellulose Metabolism
1. Cellulose synthase  UDP forming (CELLS)
   H2O [cytosol] + 4 UDPglucose [cytosol] -> Cellulose (n=4 repeating units) [periplasm] + 4 H+ [cytosol] + 4 UDP [cytosol]

Cellulose Metabolism
1. Cellobiose phosphorylase (CEPA), EC 2.4.1.20
   Cellobiose + Phosphate <-> D-Glucose 1-phosphate + D-Glucose  (cytosol)
   Genes: CP002565_1_60

Oxidoreduction of electron transfer metabolites
1. CO2FO
   Carbon monoxide + Oxidized ferredoxin + H2O -> CO2 + Reduced ferredoxin + 2 H+  (cytosol)
   Genes: CP002565_1_1152 or CP002565_1_1437
2. Succinyl-coA reductase (NADPH) (SSCOARy), EC 1.2.1.76
   H+ + NADPH + Succinyl-CoA <-> CoA + NADP+ + Succinic semialdehyde  (cytosol)
   Genes: CP002565_1_2374

Alternate Carbon and Nitrogen source, Ectoine Metabolism
1. DABA aminotransferase (DABAAT2)
   L-2,4-Diaminobutanoate + 2-Oxoglutarate + H+ <-> L-Aspartate 4-semialdehyde + L-Glutamate  (cytosol)
   Genes: CP002565_1_1046

Pyrimidine metabolism
1. DCMP deaminase (DCMPDA), EC 3.5.4.12
   DCMP + H2O + H+ -> DUMP + Ammonium  (cytosol)
   Genes: CP002565_1_1696
2. Nucleoside-triphosphatase (UTP) (NTP7), EC 3.1.3.2, 3.6.1.15, 3.6.1.39, 3.6.1.5
   H2O + UTP -> H+ + Phosphate + UDP  (cytosol)
   Genes: CP002565_1_815

Pyrimidine catabolism
1. Dihydropyrimidinase (5,6-dihydrouracil) (DHPM1), EC 3.5.2.2
   5,6-dihydrouracil + H2O -> N-Carbamoyl-beta-alanine + H+  (cytosol)
   Genes: CP002565_1_1447
2. B-ureidopropionase (UPPN), EC 3.5.1.6
   N-Carbamoyl-beta-alanine + H2O + 2 H+ -> Beta-Alanine + CO2 + Ammonium  (cytosol)

Fructose and mannose metabolism
1. D Fructose 1 phosphate D glyceraldehyde 3 phosphate lyase (FBA2), EC 4.1.2.13
   D-Fructose 1-phosphate <-> Dihydroxyacetone phosphate + D-Glyceraldehyde  (cytosol)
   Genes: CP002565_1_1283
2. Mannose 1 phosphate guanylyltransferase (MAN1PT), EC 2.7.7.13
   GTP + H+ + D-Mannose 1-phosphate -> GDP-D-mannose + Diphosphate  (cytosol)
   Genes: CP002565_1_1064

Methane metabolism
1. Formate dehydrogenase (FDH), EC 1.2.1.2
   Formate + NAD+ -> CO2 + NADH  (cytosol)
   Genes: CP002565_1_1936 or CP002565_1_2811

Sulfur metabolism
1. FMNH2 dependent monooxygenase (FDMOtau)
   Reduced FMN + O2 + Taurine -> Aminoacetaldehyde + FMN C17H19N4O9P + H2O + H+ + Sulfite  (cytosol)

Cholesterol metabolism
1. Farnesyltranstransferase (FRTT), EC 2.5.1.29
   Farnesyl diphosphate + Isopentenyl diphosphate -> Geranylgeranyl diphosphate + Diphosphate  (cytosol)
   Genes: CP002565_1_2407 or CP002565_1_260 or CP002565_1_2838
2. Hydroxymethylglutaryl CoA synthase (HMGCOAS), EC 2.3.3.10
   Acetoacetyl-CoA + Acetyl-CoA + H2O -> CoA + H+ + Hydroxymethylglutaryl CoA  (cytosol)
   Genes: CP002565_1_2884 or CP002565_1_947

PEP-dependent transporter
1. FUCpts
   L-fuculose [extracellular space] + Phosphoenolpyruvate [cytosol] -> L-Fuculose 1-phosphate [cytosol] + Pyruvate [cytosol]
2. UACCpts
   H2O [cytosol] + Phosphoenolpyruvate [cytosol] + UDP-N-acetyl-3-O-(1-carboxyvinyl)-D-glucosamine [extracellular space] -> 3 H+ [cytosol] + Phosphate [cytosol] + Pyruvate [cytosol] + UDP-N-acetyl-3-O-(1-carboxyvinyl)-D-glucosamine [cytosol]

Galactose metabolism
1. Galactose 1 phosphate uridylyltransferase (GALT), EC 2.7.7.10, 2.7.7.64
   Alpha-D-Galactose 1-phosphate + H+ + UTP <-> Diphosphate + UDPgalactose  (cytosol)
   Genes: CP002565_1_1287

Lysine degradation
1. GCDH
   Glutaryl-CoA mitochondria <-> Crotonoyl-CoA + CO2 + H+  (cytosol)

Terpenoid backbone biosynthesis
1. Geranylgeranyltranstransferase (GGTT), EC 2.5.1.81
   Geranylgeranyl diphosphate + Isopentenyl diphosphate -> All trans Pentaprenyl diphosphate + Diphosphate  (cytosol)
2. Trans pentaprenyltranstransferase (PPTT), EC 2.5.1.-
   Isopentenyl diphosphate + All trans Pentaprenyl diphosphate -> All trans Hexaprenyl diphosphate + Diphosphate  (cytosol)

Glyoxylate and dicarboxylate metabolism
1. Glycolate oxidase (GLYCTO1), EC 1.1.3.15
   Glycolate + O2 -> Glyoxylate + Hydrogen peroxide  (cytosol)
   Genes: CP002565_1_2619
2. Glyoxylate dehydrogenase (GLXO3r), EC 1.2.3.5
   Glyoxylate + H2O + O2 -> Hydrogen peroxide + H+ + Oxalate  (cytosol)

Lipid Metabolism
1. Glycerophosphodiester phosphodiesterase (Glycerophosphoglycerol) (GPDDA4_1)
   Glycerophosphoglycerol [extracellular space] + H2O [cytosol] -> Glycerol 3-phosphate [cytosol] + Glycerol [cytosol] + H+ [cytosol]

Glutathione metabolism
1. Glutathione peridoxase (GTHPi), EC 1.11.1.9
   2 Reduced glutathione + Hydrogen peroxide -> Oxidized glutathione + 2 H2O  (cytosol)
   Genes: CP002565_1_2250

Nitrite metabolism
1. Hydroxylamine reductase (HAMR), EC 1.7.1.10, 1.7.99.1
   2 H+ + Hydroxylamine + NADH <-> H2O + NAD+ + Ammonium  (cytosol)
   Genes: CP002565_1_1778

Teichoic acid biosynthesis
1. Trans-hexaprenyltranstransferase (HEXTT), EC 2.5.1.-
   All trans Hexaprenyl diphosphate + Isopentenyl diphosphate -> All-trans-Heptaprenyl diphosphate + Diphosphate  (cytosol)

Sulfite metabolism
1. 3-Mercaptopyruvate:Cyanide Sulfurtransferase (HMR_6515)
   Mercaptopyruvate + Sulfite -> Pyruvate + Thiosulfate  (cytosol)

Citrate cycle (TCA cycle)
1. Isocitrate dehydrogenase (NAD) (ICDHx), EC 1.1.1.286, 1.1.1.41
   Isocitrate + NAD+ <-> 2-Oxoglutarate + CO2 + NADH  (cytosol)
   Genes: CP002565_1_1141

Amino acid metabolism: Valine, Leucine and Isoleucine biosynthesis
1. Ketol-acid reductoisomerase (KARI_1)
   (S)-2-Aceto-2-hydroxybutanoate -> (R)-3-Hydroxy-3-methyl-2-oxopentanoate  (cytosol)
   Genes: CP002565_1_364
2. Ketol-acid reductoisomerase, (R)-2,3-Dihydroxy-3-methylpentanoate forming (KARI_23dhmp_1)
   (R)-3-Hydroxy-3-methyl-2-oxopentanoate + H+ + NADPH -> (R)-2,3-Dihydroxy-3-methylpentanoate + NADP+  (cytosol)
   Genes: CP002565_1_364

Lipids
1. B-ketoacyl synthetase (n-C14:0) (KAS2), EC 2.3.1.41
   Acetyl-CoA + 17 H+ + 6 Malonyl CoA + 12 NADPH -> 6 CO2 + 7 CoA + 5 H2O + 12 NADP+ + Tetradecanoate (n-C14:0)  (cytosol)
   Genes: CP002565_1_460

Fatty acid elongation
1. B-ketoacyl synthetase (palmitate, n-C16:0) (KAS8), EC 2.3.1.41, 2.3.1.85
   Acetyl-CoA + 20 H+ + 7 Malonyl CoA + 14 NADPH -> 7 CO2 + 8 CoA + 6 H2O + Hexadecanoate (n-C16:0) + 14 NADP+  (cytosol)
   Genes: CP002565_1_460

Carbohydrates and related molecules
1. Methyl cis aconitase (MCA)
   2-Methylcitrate <-> Methylisocitrate  (cytosol)

Inositol phosphate metabolism
1. Myo Inositol 1 phosphate synthase (MI1PS), EC 5.5.1.4
   D-Glucose 6-phosphate -> 1D-myo-Inositol 1-phosphate  (cytosol)
   Genes: CP002565_1_25

One carbon pool by folate
1. MRF
   Reduced ferredoxin + 3 H+ + 5,10-Methylenetetrahydrofolate -> 5-Methyltetrahydrofolate + Oxidized ferredoxin  (cytosol)

Membrane bioenergetics
1. NADH dehydrogenase  Menaquinone 7  no proton (NADH4)
   H+ + Menaquinone 7 + NADH -> Menaquinol 7 + NAD+  (cytosol)
   Genes: CP002565_1_1298
2. Nitrate reductase (NTR3B)
   2 H+ [cytosol] + Menaquinol 7 [cytosol] + Nitrate [cytosol] -> H2O [cytosol] + 2 H+ [extracellular space] + Menaquinone 7 [cytosol] + Nitrite [cytosol]

NAD Metabolism
1. Nicotinate-mononucleotide adenylyltransferase (NADS2), EC 6.3.5.1
   ATP + Deamino-NAD+ + L-Glutamine + H2O -> AMP + L-Glutamate + H+ + NAD+ + Diphosphate  (cytosol)
   Genes: CP002565_1_1625

Purine metabolism
1. Nucleoside diphosphate kinase  ATPIDP (NDPK9), EC 2.7.4.6
   ATP + IDP <-> ADP + ITP  (cytosol)
   Genes: CP002565_1_1484

Other
1. Ammomnium proton dissociation (NH3c)
   H+ + Ammonia <-> Ammonium  (cytosol)
   Genes: none (spontaneous)

Biomass and maintenance functions
1. Nucleoside-triphosphatase (ATP) (NTP1), EC 3.6.1.15, 3.6.1.3, 3.6.1.5, 3.6.1.8, 3.6.3.1, 3.6.3.10, 3.6.3.11, 3.6.3.12, 3.6.3.14, 3.6.3.15, 3.6.3.16, 3.6.3.17, 3.6.3.18, 3.6.3.19, 3.6.3.2, 3.6.3.20, 3.6.3.21, 3.6.3.22, 3.6.3.23, 3.6.3.24, 3.6.3.25, 3.6.3.26, 3.6.3.27, 3.6.3.28, 3.6.3.29, 3.6.3.3, 3.6.3.30, 3.6.3.31, 3.6.3.32, 3.6.3.33, 3.6.3.34, 3.6.3.35, 3.6.3.36, 3.6.3.37, 3.6.3.38, 3.6.3.39, 3.6.3.4, 3.6.3.40, 3.6.3.41, 3.6.3.42, 3.6.3.43, 3.6.3.44, 3.6.3.46, 3.6.3.47, 3.6.3.48, 3.6.3.49, 3.6.3.5, 3.6.3.50, 3.6.3.51, 3.6.3.52, 3.6.3.53, 3.6.3.54, 3.6.3.6, 3.6.3.7, 3.6.3.8, 3.6.3.9, 3.6.4.1, 3.6.4.10, 3.6.4.11, 3.6.4.12, 3.6.4.13, 3.6.4.2, 3.6.4.3, 3.6.4.4, 3.6.4.5, 3.6.4.6, 3.6.4.7, 3.6.4.8, 3.6.4.9
   ATP + H2O -> ADP + H+ + Phosphate  (cytosol)
   Genes: CP002565_1_815 or CP002565_1_911
2. ATP maintenance requirement (ATPM), EC 3.6.1.15, 3.6.1.3, 3.6.1.5
   ATP + H2O -> ADP + H+ + Phosphate  (cytosol)

Ubiquinone and other terpenoid-quinone biosynthesis
1. R05611 (OPP)
   All-trans-Heptaprenyl diphosphate + Isopentenyl diphosphate -> All-trans-Octaprenyl diphosphate + Diphosphate  (cytosol)

TCA cycle
1. Pyruvate carboxylase (PC), EC 6.4.1.1
   ATP + Bicarbonate + Pyruvate -> ADP + H+ + Oxaloacetate + Phosphate  (cytosol)
   Genes: CP002565_1_1293 and CP002565_1_2287

Aromatic Compounds Degradation, Phenylacetyl CoA Catabolom
1. Phenethylamine pqq  oxidoreductase  deaminating (PEAMNO2pp)
   H2O + Phenethylamine + Pyrroloquinoline-quinone -> Ammonium + Phenylacetaldehyde + Reduced pyrroloquinoline-quinone  (periplasm)
   Genes: CP002565_1_3013

Nucleotides and nucleic acids
1. Phosphoribosylformylglycinamidine synthase (PRFGS_1), EC 6.3.5.3
   ATP + N2-Formyl-N1-(5-phospho-D-ribosyl)glycinamide + L-Glutamine + H2O -> ADP + 2-(Formamido)-N1-(5-phospho-D-ribosyl)acetamidine + L-Glutamate + 2 H+ + Phosphate  (cytosol)
   Genes: CP002565_1_185 or (CP002565_1_184 and CP002565_1_185)

Translation
1. Pseudouridylate synthase (PSUDS)
   Alpha-D-Ribose 5-phosphate + Uracil -> H2O + Pseudouridine 5 phosphate  (cytosol)

Phenylalanine, tyrosine and tryptophan biosynthesis
1. Quinate dehydrogenase  NADP (QUIDHy)
   NADP+ + Quinate <-> 3-Dehydroquinate + H+ + NADPH  (cytosol)

Pentose phosphate pathway
1. Ribose-5-phosphate isomerase (RPI), EC 5.3.1.6
   Alpha-D-Ribose 5-phosphate <-> D-Ribulose 5-phosphate  (cytosol)
   Genes: CP002565_1_2691

Tryptophan metabolism
1. Tryptophan transaminase (TRPTA), EC 2.6.1.27
   2-Oxoglutarate + L-Tryptophan <-> L-Glutamate + Indolepyruvate  (cytosol)
   Genes: CP002565_1_1980 or CP002565_1_2391 or CP002565_1_682

Aminosugar metabolism
1. UDP-N-acetyl-D-glucosamine 2-epimerase (Hydrolysis) (UAG2EMA), EC 3.2.1.183, 5.1.3.14, 5.1.3.7
   H2O + UDP-N-acetyl-D-glucosamine <-> N-Acetyl-D-mannosamine + H+ + UDP  (cytosol)
   Genes: CP002565_1_2220

Amino sugar and nucleotide sugar metabolism
1. UAGHD
   H+ + NADH + UDP-N-acetyl-3-O-(1-carboxyvinyl)-D-glucosamine -> NAD+ + UDP-N-acetylmuramate  (cytosol)

UREA CYCLE
1. Urease (UREA), EC 3.5.1.5
   H2O + 2 H+ + Urea -> CO2 + 2 Ammonium  (cytosol)